Vitamin B12 metabolism in Helicobacter pylori HP250BFiV
Subsystem of AGORA2 Helicobacter pylori HP250BFiV, a genome-scale metabolic model of Helicobacter pylori HP250BFiV, version 2.01. It holds 10 reactions and 1 gene.
Reactions are grouped by the subsystem they have in other AGORA2 strains.

reaction | equation | compartment | EC | gene rule | PMID
Cobinamide adenyltransferase | ATP + Cobinamide + H+ ⇌ Adenosyl cobinamide + triphosphate(5-) | cytoplasm | 2.5.1.17 | - | -
Adenosyl cobinamide kinase | Adenosyl cobinamide + ATP → Adenosyl cobinamide phosphate + ADP + H+ | cytoplasm | 2.7.1.156 | - | -
Adenosyl cobinamide phosphate guanyltransferase | Adenosyl cobinamide phosphate + GTP + H+ → Adenosine-GDP-cobinamide + Diphosphate | cytoplasm | 2.7.1.156 | - | -
Adenosylcobalamin 5-phosphate synthase | Adenosine-GDP-cobinamide + N1-(alpha-D-ribosyl)-5,6-dimethylbenzimidazole → Adenosylcobalamin + GMP + H+ | cytoplasm | 3.1.3.73 | - | -
Oxygen Independent coproporphyrinogen-III oxidase | 2 S-Adenosyl-L-methionine + Coproporphyrinogen III → 2 CO2 + 2 5-Deoxyadenosine + 2 L-methionine + Protoporphyrinogen IX | cytoplasm | 1.3.99.22 | HMPREF1446_RS02955 | -
protoporphyrinogen oxidase (anaerobic) | 3 Fumarate + Protoporphyrinogen IX → Protoporphyrin + 3 Succinate | cytoplasm | 1.3.3.4 | - | -
alpha-ribazole 5-phosphate phosphatase | N1-(5-Phospho-alpha-D-ribosyl)-5,6-dimethylbenzimidazole + H2O → phosphate + N1-(alpha-D-ribosyl)-5,6-dimethylbenzimidazole | cytoplasm | 3.1.3.- | - | -
uroporphyrinogen methyltransferase | 2 S-Adenosyl-L-methionine + Uroporphyrinogen III → 2 S-Adenosyl-L-homocysteine + dihydrosirohydrochlorin + H+ | cytoplasm | 2.1.1.107 | - | -
sirohydrochlorin dehydrogenase (NAD) | dihydrosirohydrochlorin + NAD+ → H+ + NADH + sirohydrochlorin | cytoplasm | 1.3.1.76, 2.1.1.107 | - | -
sirohydrochlorin ferrochelatase | Fe2+ + sirohydrochlorin → 3 H+ + Siroheme | cytoplasm | 2.1.1.107, 1.3.1.76, 4.99.1.4 | - | -